Cardiolipin Biosynthesis CL(10:0/20:0/22:0/a-25:0) (SMP0600856)

Organism: Rattus norvegicus
Category: Metabolite Pathway / Metabolic
Propagated by homology from SMP0178995

Description
Cardiolipin (CL) is an important component of the inner mitochondrial membrane where it constitutes about 20% of the total lipid composition. It is essential for the optimal function of numerous enzymes that are involved in mitochondrial energy metabolism (Wikipedia). Cardiolipin biosynthesis occurs mainly in the mitochondria, but there also exists an alternative synthesis route for CDP-diacylglycerol that takes place in the endoplasmic reticulum. This second route may supplement this pathway. All membrane-localized enzymes are coloured dark green in the image. First, dihydroxyacetone phosphate (or glycerone phosphate) from glycolysis is used by the cytosolic enzyme glycerol-3-phosphate dehydrogenase [NAD(+)] to synthesize sn-glycerol 3-phosphate. Second, the mitochondrial outer membrane enzyme glycerol-3-phosphate acyltransferase esterifies an acyl-group to the sn-1 position of sn-glycerol 3-phosphate to form 1-acyl-sn-glycerol 3-phosphate (lysophosphatidic acid or LPA). Third, the enzyme 1-acyl-sn-glycerol-3-phosphate acyltransferase converts LPA into phosphatidic acid (PA or 1,2-diacyl-sn-glycerol 3-phosphate) by esterifying an acyl-group to the sn-2 position of the glycerol backbone. PA is then transferred to the inner mitochondrial membrane to continue cardiolipin synthesis. Fourth, magnesium-dependent phosphatidate cytidylyltransferase catalyzes the conversion of PA into CDP-diacylglycerol. Fifth, CDP-diacylglycerol--glycerol-3-phosphate 3-phosphatidyltransferase synthesizes phosphatidylglycerophosphate (PGP). Sixth, phosphatidylglycerophosphatase and protein-tyrosine phosphatase dephosphorylates PGP to form phosphatidylglycerol (PG). Last, cardiolipin synthase catalyzes the synthesis of cardiolipin by transferring a phosphatidyl group from a second CDP-diacylglycerol to PG. It requires a divalent metal cation cofactor.

References
PMID 15057822, PMID 22673903, PMID 15489334, PMID 15632090